Pentose phosphate pathway in Listeria monocytogenes J0161
Subsystem of Listeria monocytogenes J0161 (ModelSEED/ProjectNotebooks), a genome-scale metabolic model of Listeria monocytogenes J0161. It holds 12 reactions and 29 genes.
The model file names no subsystems; reactions are grouped by the subsystem or pathway that their identifiers have in BiGG, VMH, KEGG or MetaCyc, so a group may be only a fragment of its pathway.

1. D-Ribose 1,5-phosphomutase (rxn00778), EC 5.4.2.2, 5.4.2.7
   Ribose 1-phosphate ⇌ ribose-5-phosphate  (cytosol)
   Genes: peg_163

2. ATP:D-ribose-5-phosphate pyrophosphotransferase (rxn00770), EC 2.7.6.1
   ATP + ribose-5-phosphate ⇌ AMP + PRPP  (cytosol)
   Genes: peg_955 or peg_842

3. D-Ribose-5-phosphate ketol-isomerase (rxn00777), EC 5.3.1.6
   ribose-5-phosphate ⇌ D-Ribulose5-phosphate  (cytosol)
   Genes: peg_575 or peg_371 or peg_383 or peg_944 or peg_2854

4. D-Ribulose-5-phosphate 3-epimerase (rxn01116), EC 5.1.3.1
   D-Ribulose5-phosphate ⇌ D-Xylulose5-phosphate  (cytosol)
   Genes: peg_386 or peg_20 or peg_384 or peg_945 or peg_951

5. Sedoheptulose-7-phosphate:D-glyceraldehyde-3-phosphate (rxn01200), EC 2.2.1.1
   Sedoheptulose7-phosphate + Glyceraldehyde3-phosphate ⇌ D-Xylulose5-phosphate + ribose-5-phosphate  (cytosol)
   Genes: peg_385 or peg_530 or peg_531 or peg_2851 or peg_2536 or peg_1039 or peg_2535

6. ATP:D-Gluconate 6-phosphotransferase (rxn01275), EC 2.7.1.12
   GLCN + ATP ⇌ 6-Phospho-D-gluconate + ADP  (cytosol)
   Genes: peg_685

7. 6-Phospho-D-glucono-1,5-lactone lactonohydrolase (rxn01476), EC 3.1.1.31
   H2O + 6-phospho-D-glucono-1-5-lactone ⇌ 6-Phospho-D-gluconate + H+  (cytosol)
   Genes: peg_1592

8. 6-Phospho-D-gluconate:NADP+ 2-oxidoreductase (decarboxylating) (rxn01115), EC 1.1.1.351, 1.1.1.44
   6-Phospho-D-gluconate + NADP → CO2 + NADPH + D-Ribulose5-phosphate  (cytosol)
   Genes: peg_1117

9. 2-Deoxy-D-ribose 1-phosphate 1,5-phosphomutase (rxn01986), EC 5.4.2.7
   deoxyribose-1-phosphate ⇌ deoxyribose-5-phosphate  (cytosol)
   Genes: peg_163

10. 2-Deoxy-D-ribose-5-phosphate acetaldehyde-lyase (rxn00784), EC 4.1.2.4
   deoxyribose-5-phosphate ⇌ Acetaldehyde + Glyceraldehyde3-phosphate  (cytosol)
   Genes: peg_204

11. Sedoheptulose-7-phosphate:D-glyceraldehyde-3-phosphate (rxn01333), EC 2.2.1.2
   Sedoheptulose7-phosphate + Glyceraldehyde3-phosphate ⇌ D-Erythrose4-phosphate + D-fructose-6-phosphate  (cytosol)
   Genes: peg_2852 or peg_1685 or peg_946 or peg_654

12. beta-D-Glucose-6-phosphate:NADP+ 1-oxoreductase (rxn01975), EC 1.1.1.49
   beta-D-Glucose 6-phosphate + NADP ⇌ NADPH + 6-phospho-D-glucono-1-5-lactone + H+  (cytosol)
   Genes: peg_187

Genes: peg_204, peg_955, peg_842, peg_575, peg_371, peg_383, peg_944, peg_2854, peg_163, peg_1592, peg_385, peg_530, peg_531, peg_2851, peg_2536, peg_1039, peg_2535, peg_685, peg_187, peg_1117, peg_386, peg_20, peg_384, peg_945, peg_951, peg_2852, peg_1685, peg_946, peg_654